Pentose phosphate pathway in Buchnera aphidicola str. APS (Acyrthosiphon pisum)
Subsystem of KBase model GCF_000009605.1, a genome-scale metabolic model of Buchnera aphidicola str. APS (Acyrthosiphon pisum). It holds 10 reactions and 9 genes.
The model file names no subsystems; reactions are grouped by the subsystem or pathway that their identifiers have in BiGG, VMH, KEGG or MetaCyc, so a group may be only a fragment of its pathway.

reaction | equation | compartment | EC | gene rule | PMID
sedoheptulose-7-phosphate:D-glyceraldehyde-3-phosphate glyceronetransferase | Glyceraldehyde3-phosphate + Sedoheptulose7-phosphate <-> D-fructose-6-phosphate + D-Erythrose4-phosphate | cytosol | 2.2.1.2 | BU093 | -
2-Deoxy-D-ribose 1-phosphate 1,5-phosphomutase | deoxyribose-1-phosphate <-> deoxyribose-5-phosphate | cytosol | 5.4.2.7 | BU542 | -
Sedoheptulose-7-phosphate:D-glyceraldehyde-3-phosphate glycolaldehyde transferase | Glyceraldehyde3-phosphate + Sedoheptulose7-phosphate <-> ribose-5-phosphate + D-Xylulose5-phosphate | cytosol | 2.2.1.1 | BU094 | -
D-ribose-5-phosphate aldose-ketose-isomerase | ribose-5-phosphate <-> D-Ribulose5-phosphate | cytosol | 5.3.1.6 | BU411 | -
D-Ribulose-5-phosphate 3-epimerase | D-Ribulose5-phosphate <-> D-Xylulose5-phosphate | cytosol | 5.1.3.1 | BU537 | -
ATP:D-ribose-5-phosphate diphosphotransferase | ATP + ribose-5-phosphate <-> AMP + H+ + PRPP | cytosol | 2.7.6.1 | BU169 | -
D-Ribose 1,5-phosphomutase | Ribose 1-phosphate <-> ribose-5-phosphate | cytosol | 5.4.2.2, 5.4.2.7 | BU542 | -
beta-D-Glucose-6-phosphate:NADP+ 1-oxoreductase | NADP + beta-D-Glucose 6-phosphate <-> NADPH + H+ + 6-phospho-D-glucono-1-5-lactone | cytosol | 1.1.1.49 | BU320 | -
6-Phospho-D-glucono-1,5-lactone lactonohydrolase | H2O + 6-phospho-D-glucono-1-5-lactone -> H+ + 6-Phospho-D-gluconate | cytosol | 3.1.1.31 | BU293 | -
6-Phospho-D-gluconate:NADP+ 2-oxidoreductase (decarboxylating) | NADP + 6-Phospho-D-gluconate -> NADPH + CO2 + D-Ribulose5-phosphate | cytosol | 1.1.1.351, 1.1.1.44 | BU107 | -